Pathway: Degradation of aromatic compounds - Arcanobacterium haemolyticum
KEGG pathway ahe01220
Organism: Arcanobacterium haemolyticum (Prokaryotes > Bacteria > Actinomycetota > Arcanobacterium)
Genes are placed on KEGG's reference pathway by orthology. The organism may not use every step.
Class: Pathway map

Reactions
  trans-Cinnamate => cis-3-(3-Carboxyethenyl)-3,5-cyclohexadiene-1,2-diol. trans-Cinnamate + Oxygen + NADH + H+ <=> cis-3-(3-Carboxyethenyl)-3,5-cyclohexadiene-1,2-diol + NAD+ (R06783, EC 1.14.12.19). Catalysed by 3-phenylpropionate/trans-cinnamate dioxygenase ferredoxin component: Arch_0935.
  Phenylpropanoate => cis-3-(Carboxy-ethyl)-3,5-cyclo-hexadiene-1,2-diol. Phenylpropanoate + Oxygen + NADH + H+ <=> cis-3-(Carboxy-ethyl)-3,5-cyclo-hexadiene-1,2-diol + NAD+ (R06782, EC 1.14.12.19). Catalysed by 3-phenylpropionate/trans-cinnamate dioxygenase ferredoxin component: Arch_0935.
